# Folate biosynthesis - Ruminococcus sp. FMB-CY1
KEGG pathway ruc00790
Organism: Ruminococcus sp. FMB-CY1 (Prokaryotes > Bacteria > Clostridia > Ruminococcus)
The steps and any description are KEGG's general ones. This genome's genes are matched to them by orthology.
Only part of this genome's gene assignments is listed here.
Class: Metabolism > Metabolism of cofactors and vitamins

Reactions
- Dihydropteroate => Dihydrofolate. ATP + Dihydropteroate + L-Glutamate <=> ADP + Orthophosphate + Dihydrofolate (R02237, EC 6.3.2.12, 6.3.2.17). Catalysed by dihydrofolate synthase / folylpolyglutamate synthase: LCN94_11090.
- Tetrahydrofolate <=> THF-L-glutamate. ATP + Tetrahydrofolate + L-Glutamate <=> ADP + Orthophosphate + THF-L-glutamate (R00942, EC 6.3.2.17). Catalysed by dihydrofolate synthase / folylpolyglutamate synthase: LCN94_11090.
- THF-polyglutamate <=> THF-polyglutamate. ATP + THF-polyglutamate(n) + L-Glutamate <=> ADP + Orthophosphate + THF-polyglutamate(n+1) (R04241, EC 6.3.2.17). Catalysed by dihydrofolate synthase / folylpolyglutamate synthase: LCN94_11090.
